Monobactam biosynthesis - Erythrobacter sp. JK5
KEGG pathway eryt00261
Organism: Erythrobacter sp. JK5 (Prokaryotes > Bacteria > Alphaproteobacteria > Erythrobacter)
Genes are placed on KEGG's reference pathway by orthology. The organism may not use every step.
Class: Metabolism > Biosynthesis of other secondary metabolites

Reactions
L-Aspartate => 4-Phospho-L-aspartate. ATP + L-Aspartate <=> ADP + 4-Phospho-L-aspartate (R00480, EC 2.7.2.4). Catalysed by aspartate kinase: KDC96_14710.
Sulfate => Adenylyl sulfate. ATP + Sulfate <=> Diphosphate + Adenylyl sulfate (R00529, EC 2.7.7.4). Catalysed by bifunctional enzyme CysN/CysC: cysN (KDC96_13935); sulfate adenylyltransferase subunit 2: cysD (KDC96_13940).
Pyruvate + L-Aspartate 4-semialdehyde => (2S,4S)-4-Hydroxy-2,3,4,5-tetrahydrodipicolinate. L-Aspartate 4-semialdehyde + Pyruvate <=> (2S,4S)-4-Hydroxy-2,3,4,5-tetrahydrodipicolinate + H2O (R10147, EC 4.3.3.7). Catalysed by 4-hydroxy-tetrahydrodipicolinate synthase: KDC96_03290.
(2S,4S)-4-Hydroxy-2,3,4,5-tetrahydrodipicolinate => 2,3,4,5-Tetrahydrodipicolinate. 2,3,4,5-Tetrahydrodipicolinate + NAD+ + H2O <=> (2S,4S)-4-Hydroxy-2,3,4,5-tetrahydrodipicolinate + NADH + H+ (R04198, EC 1.17.1.8). Catalysed by 4-hydroxy-tetrahydrodipicolinate reductase: KDC96_15480.
(2S,4S)-4-Hydroxy-2,3,4,5-tetrahydrodipicolinate => 2,3,4,5-Tetrahydrodipicolinate. 2,3,4,5-Tetrahydrodipicolinate + NADP+ + H2O <=> (2S,4S)-4-Hydroxy-2,3,4,5-tetrahydrodipicolinate + NADPH + H+ (R04199, EC 1.17.1.8). Catalysed by 4-hydroxy-tetrahydrodipicolinate reductase: KDC96_15480.

Other genes on the map
KDC96_03610: aspartate-semialdehyde dehydrogenase [K00133; EC 1.2.1.11]
